Amino Sugar and Nucleotide Sugar Metabolism I (SMP0440306)

Organism: Megasphaera elsdenii DSM 20460
Category: Metabolite Pathway / Metabolic
Propagated by homology from SMP0000905

Summary:
The synthesis of amino sugars and nucleotide sugars starts with the phosphorylation of N-Acetylmuramic acid (MurNac) through its transport from the periplasmic space to the cytoplasm. Once in the cytoplasm, MurNac and water undergo a reversible reaction through a N-acetylmuramic acid 6-phosphate etherase, producing a D-lactic acid and N-Acetyl-D-Glucosamine 6-phosphate. This latter compound can also be introduced into the cytoplasm through a phosphorylating PTS permase in the inner membrane that allows for the transport of N-Acetyl-D-glucosamine from the periplasmic space. N-Acetyl-D-Glucosamine 6-phosphate can also be obtained from chitin dependent reactions. Chitin is hydrated through a bifunctional chitinase to produce chitobiose. This in turn gets hydrated by a beta-hexosaminidase to produce N-acetyl-D-glucosamine. The latter undergoes an atp dependent phosphorylation leading to the production of N-Acetyl-D-Glucosamine 6-phosphate. N-Acetyl-D-Glucosamine 6-phosphate is then be deacetylated in order to produce Glucosamine 6-phosphate through a N-acetylglucosamine-6-phosphate deacetylase. This compound can either be isomerized or deaminated into Beta-D-fructofuranose 6-phosphate through a glucosamine-fructose-6-phosphate aminotransferase and a glucosamine-6-phosphate deaminase respectively. Glucosamine 6-phosphate undergoes a reversible reaction to glucosamine 1 phosphate through a phosphoglucosamine mutase. This compound is then acetylated through a bifunctional protein glmU to produce a N-Acetyl glucosamine 1-phosphate. N-Acetyl glucosamine 1-phosphate enters the nucleotide sugar synthesis by reacting with UTP and hydrogen ion through a bifunctional protein glmU releasing pyrophosphate and a Uridine diphosphate-N-acetylglucosamine.This compound can either be isomerized into a UDP-N-acetyl-D-mannosamine or undergo a reaction with phosphoenolpyruvic acid through UDP-N-acetylglucosamine 1-carboxyvinyltransferase releasing a phosphate and a UDP-N-Acetyl-alpha-D-glucosamine-enolpyruvate. UDP-N-acetyl-D-mannosamine undergoes a NAD dependent dehydrogenation through a UDP-N-acetyl-D-mannosamine dehydrogenase, releasing NADH, a hydrogen ion and a UDP-N-Acetyl-alpha-D-mannosaminuronate, This compound is then used in the production of enterobacterial common antigens. UDP-N-Acetyl-alpha-D-glucosamine-enolpyruvate is reduced through a NADPH dependent UDP-N-acetylenolpyruvoylglucosamine reductase, releasing a NADP and a UDP-N-acetyl-alpha-D-muramate. The latter is also involved in the D-glutamine and D-glutamate metabolism.